BPE_RA10 (Devlin-Moyer/macaw): factor 430 biosynthesis
Organism: an organism or community that the file does not name
3 reactions and 1 gene.

- S-adenosyl-L-methionine + uroporphyrinogen-III => S-adenosyl-L-homocysteine + precorrin-1 + H+ in the system. uroporphyrin-III (C2)-methyltransferase;uroporphyrinogen-III (C2)-methyltransferase;uroporphyrinogen-III C-methyltransferase;S-adenosyl-L-methionine:uroporphyrinogen-III C-methyltransferase, encoded by BP1055.
- precorrin-1 + S-adenosyl-L-methionine => S-adenosyl-L-homocysteine + precorrin-2 in the system. S-adenosyl-L-methionine:precorrin-1 C-methyltransferase;uroporphyrinogen-III (C7)-methyltransferase;uroporphyrin-III (C7)-methyltransferase, encoded by BP1055.
- precorrin-2 + NAD+ => NADH + 2 H+ + sirohydrochlorin in the system. precorrin-2 dehydrogenase (EC 1.3.1.76), encoded by BP1055.